Pathway: Phosphotransferase system (PTS) - Curtobacterium sp. C1
KEGG pathway curz02060
Organism: Curtobacterium sp. C1 (Prokaryotes > Bacteria > Actinomycetota > Curtobacterium)
The steps and any description are KEGG's general ones. This genome's genes are matched to them by orthology.
Only part of this genome's gene assignments is listed here.
Class: Environmental Information Processing > Membrane transport

The phosphoenolpyruvate (PEP)-dependent phosphotransferase system (PTS) is a major mechanism used by bacteria for uptake of carbohydrates, particularly hexoses, hexitols, and disaccharides, where the source of energy is from PEP. The PTS consists of two general components, enzyme I (EI) and histidine phosphocarrier protein (HPr), and of membrane-bound sugar specific permeases (enzymes II). Each enzyme II (EII) complex consists of one or two hydrophobic integral membrane domains (domains C and D) and two hydrophilic domains (domains A and B). EII complexes may exist as distinct proteins or as a single multidomain protein. The PTS catalyzes the uptake of carbohydrates and their conversion into their respective phosphoesters during transport. There are four successive phosphoryl transfers in the PTS. Initial autophosphorylation of EI, using PEP as a substrate, is followed by transfer of the phosphoryl group from EI to HPr. EIIA catalyzes the self-phosphoryl transfer from HPr after which the phosphoryl group is transferred to histidine or cysteine residues of EIIB. The sugar is transported through the membrane-bound EIIC and is phosphorylated by the appropriate sugar-specific EIIB.

Genes
  ptsP (LQK89_10990): phosphoenolpyruvate-protein phosphotransferase (PTS system enzyme I) [K08483; EC 2.7.3.9]
